AGORA2 Coprococcus sp HPP0048: Terpenoid backbone biosynthesis
Organism: Coprococcus sp HPP0048
14 reactions and 9 genes.

1. 1-deoxy-D-xylulose 5-phosphate synthase, EC 4.1.3.37
   Glyceraldehyde 3-phosphate + H+ + Pyruvate → CO2 + 1-deoxy-D-xylulose 5-phosphate  (cytosol)
   Genes: HMPREF1216_RS03735

2. 1-deoxy-D-xylulose reductoisomerase, reversible, EC 1.1.1.267
   1-deoxy-D-xylulose 5-phosphate + H+ + NADPH ⇌ 2-C-methyl-D-erythritol 4-phosphate + NADP+  (cytosol)
   Genes: HMPREF1216_RS03575

3. 2-C-methyl-D-erythritol 4-phosphate cytidylyltransferase, EC 2.7.7.60
   2-C-methyl-D-erythritol 4-phosphate + CTP + H+ → 4-(cytidine 5-diphospho)-2-C-methyl-D-erythritol + Diphosphate  (cytosol)
   Genes: HMPREF1216_RS07660

4. 4-(cytidine 5-diphospho)-2-C-methyl-D-erythritol kinase, EC 2.7.1.148
   4-(cytidine 5-diphospho)-2-C-methyl-D-erythritol + ATP → 2-phospho-4-(cytidine 5-diphospho)-2-C-methyl-D-erythritol + ADP + H+  (cytosol)
   Genes: HMPREF1216_RS11370

5. 2-C-methyl-D-erythritol 2,4-cyclodiphosphate synthase, EC 4.6.1.12
   2-phospho-4-(cytidine 5-diphospho)-2-C-methyl-D-erythritol → 2-C-methyl-D-erythritol 2,4-cyclodiphosphate + CMP  (cytosol)
   Genes: HMPREF1216_RS02855

6. 2C-methyl-D-erythritol 2,4 cyclodiphosphate dehydratase, EC 1.17.7.1
   2-C-methyl-D-erythritol 2,4-cyclodiphosphate + NADH → 1-hydroxy-2-methyl-2-(E)-butenyl 4-diphosphate + H2O + NAD+  (cytosol)
   Genes: HMPREF1216_RS06875

7. 1-hydroxy-2-methyl-2-(E)-butenyl 4-diphosphate reductase (dmpp), EC 1.17.1.2
   1-hydroxy-2-methyl-2-(E)-butenyl 4-diphosphate + H+ + NADH → Dimethylallyl diphosphate + H2O + NAD+  (cytosol)
   Genes: HMPREF1216_RS05185 or HMPREF1216_RS05180

8. 4-hydroxy-3-methylbut-2-enyl diphosphate reductase (NADP), reversible, EC 1.17.1.2
   1-hydroxy-2-methyl-2-(E)-butenyl 4-diphosphate + H+ + NADPH ⇌ Dimethylallyl diphosphate + H2O + NADP+  (cytosol)
   Genes: HMPREF1216_RS05180 or HMPREF1216_RS05185

9. 1-hydroxy-2-methyl-2-(E)-butenyl 4-diphosphate reductase (ipdp), EC 1.17.1.2
   1-hydroxy-2-methyl-2-(E)-butenyl 4-diphosphate + H+ + NADH → H2O + Isopentenyl diphosphate + NAD+  (cytosol)
   Genes: HMPREF1216_RS05180 or HMPREF1216_RS05185

10. geranylgeranyltranstransferase, EC 2.5.1.81
   2-trans,6-trans,10-trans-geranylgeranyl diphosphate(3-) + Isopentenyl diphosphate → all-trans-Pentaprenyl diphosphate + Diphosphate  (cytosol)
   Genes: HMPREF1216_RS05130

11. trans-pentaprenyltranstransferase, EC 2.5.1.90
   Isopentenyl diphosphate + all-trans-Pentaprenyl diphosphate → all-trans-Hexaprenyl diphosphate + Diphosphate  (cytosol)
   Genes: HMPREF1216_RS05130

12. trans-hexaprenyltranstransferase, EC 2.5.1.30
   all-trans-Hexaprenyl diphosphate + Isopentenyl diphosphate → all-trans-Heptaprenyl diphosphate + Diphosphate  (cytosol)
   Genes: unknown gene and HMPREF1216_RS05130

13. all-trans-Heptaprenyltransferase, EC 2.5.1.90
   all-trans-Heptaprenyl diphosphate + Isopentenyl diphosphate → all-trans-Octaprenyl diphosphate + Diphosphate  (cytosol)

14. isopentenyl-diphosphateNAD(P)+ oxidoreductase, EC 1.17.1.2
   1-hydroxy-2-methyl-2-(E)-butenyl 4-diphosphate + H+ + NADPH → H2O + Isopentenyl diphosphate + NADP+  (cytosol)
   Genes: HMPREF1216_RS05180 or HMPREF1216_RS05185

Genes: HMPREF1216_RS11370, HMPREF1216_RS05185, HMPREF1216_RS05180, HMPREF1216_RS03575, HMPREF1216_RS03735, HMPREF1216_RS05130, HMPREF1216_RS06875, HMPREF1216_RS02855, HMPREF1216_RS07660